A KEGG organism pathway
Organism: Azospirillum sp. TSA2s (Prokaryotes > Bacteria > Alphaproteobacteria > Azospirillum)
Projected from a reference pathway through KEGG orthologs, so not all of it need apply to this organism.
Only part of this genome's gene assignments is listed here.

Reactions
- 4-Aminobutanoate <=> Succinate semialdehyde. 4-Aminobutanoate + 2-Oxoglutarate <=> Succinate semialdehyde + L-Glutamate (R01648, EC 2.6.1.19). Catalysed by 4-aminobutyrate aminotransferase / (S)-3-amino-2-methylpropionate transaminase / 5-aminovalerate transaminase: gabT (E6C67_15140).
- L-Glutamate <=> Ammonia + 2-Oxoglutarate. L-Glutamate + NADP+ + H2O <=> 2-Oxoglutarate + Ammonia + NADPH + H+ (R00248, EC 1.4.1.13). Catalysed by glutamate synthase (NADPH) large chain: gltB (E6C67_28195); glutamate synthase (NADPH) small chain: E6C67_28200.
- L-Glutamine + 2-Oxoglutarate => L-Glutamate. 2 L-Glutamate + NADP+ <=> L-Glutamine + 2-Oxoglutarate + NADPH + H+ (R00114, EC 1.4.1.13). Catalysed by glutamate synthase (NADPH) large chain: gltB; glutamate synthase (NADPH) small chain: E6C67_28200.
- L-Glutamine => Ammonia + L-Glutamate. L-Glutamine + H2O <=> L-Glutamate + Ammonia (R00256, EC 3.5.1.2, 6.3.5.5). Catalysed by carbamoyl-phosphate synthase large subunit: E6C67_03730; carbamoyl-phosphate synthase small subunit: carA (E6C67_32445); phosphoribosylformylglycinamidine synthase subunit PurQ / glutaminase: purQ (E6C67_24660).
- L-Glutamine => Carbamoyl phosphate. 2 ATP + L-Glutamine + HCO3- + H2O <=> 2 ADP + Orthophosphate + L-Glutamate + Carbamoyl phosphate (R00575, EC 6.3.5.5). Catalysed by carbamoyl-phosphate synthase large subunit: E6C67_03730; carbamoyl-phosphate synthase small subunit: carA.
- (S)-1-Pyrroline-5-carboxylate <=> L-Glutamate. (S)-1-Pyrroline-5-carboxylate + NAD+ + 2 H2O <=> L-Glutamate + NADH + H+ (R00707, EC 1.2.1.88). Catalysed by RHH-type transcriptional regulator, proline utilization regulon repressor / proline dehydrogenase / delta 1-pyrroline-5-carboxylate dehydrogenase: putA (E6C67_08070).
- (S)-1-Pyrroline-5-carboxylate <=> L-Glutamate. (S)-1-Pyrroline-5-carboxylate + NADP+ + 2 H2O <=> L-Glutamate + NADPH + H+ (R00708, EC 1.2.1.88). Catalysed by RHH-type transcriptional regulator, proline utilization regulon repressor / proline dehydrogenase / delta 1-pyrroline-5-carboxylate dehydrogenase: putA.
- Pyruvate => L-Alanine. L-Alanine + NAD+ + H2O <=> Pyruvate + Ammonia + NADH + H+ (R00396, EC 1.4.1.1). Catalysed by alanine dehydrogenase: ald (E6C67_00785).
- L-Alanine => Pyruvate. L-Alanine + Glyoxylate <=> Pyruvate + Glycine (R00369, EC 2.6.1.44). Catalysed by alanine-glyoxylate transaminase / serine-glyoxylate transaminase / serine-pyruvate transaminase: E6C67_10255.
- L-Aspartate <=> Oxaloacetate. L-Aspartate + 2-Oxoglutarate <=> Oxaloacetate + L-Glutamate (R00355, EC 2.6.1.1). Catalysed by aspartate aminotransferase: E6C67_26880.
- L-Asparagine => L-Aspartate. L-Asparagine + H2O <=> L-Aspartate + Ammonia (R00485, EC 3.5.1.1). Catalysed by L-asparaginase / beta-aspartyl-peptidase: E6C67_18790.
- L-Aspartate => Fumarate. L-Aspartate <=> Fumarate + Ammonia (R00490, EC 4.3.1.1). Catalysed by aspartate ammonia-lyase: aspA (E6C67_06035).
- N-(L-Arginino)succinate => Fumarate. N-(L-Arginino)succinate <=> Fumarate + L-Arginine (R01086, EC 4.3.2.1). Catalysed by argininosuccinate lyase: argH (E6C67_01430), argH (E6C67_10850).

The pathway described above: Alanine, aspartate and glutamate metabolism - Azospirillum sp. TSA2s
KEGG pathway azp00250
Class: Metabolism > Amino acid metabolism
